AGORA2 Escherichia coli DEC4F: Galactose metabolism
Organism: Escherichia coli DEC4F
15 reactions and 21 genes.

1. 2-dehydro-3-deoxy-6-phosphogalactonate aldolase, EC 4.1.2.21
   2-Dehydro-3-deoxy-D-galactonate 6-phosphate ⇌ Glyceraldehyde 3-phosphate + Pyruvate  (cytosol)
   Genes: BC56_RS07960

2. Tagatose-bisphosphate aldolase, EC 4.1.2.40
   D-Tagatose 1,6-biphosphate ⇌ Dihydroxyacetone phosphate + Glyceraldehyde 3-phosphate  (cytosol)
   Genes: BC56_RS07575

3. galactose-6-phosphate isomerase, EC 5.3.1.26
   6-Phospho-D-galactose ⇌ D-Tagatose 6-phosphate  (cytosol)
   Genes: BC56_RS01410 or WP_000151715.1

4. Galactitol-1-phosphate dehydrogenase, EC 1.1.1.251
   Galactitol 1-phosphate + Nicotinamide adenine dinucleotide ⇌ proton + Nicotinamide adenine dinucleotide - reduced + D-Tagatose 6-phosphate  (cytosol)
   Genes: (WP_000844219.1 or BC56_RS12515) or (BC56_RS12515 or WP_000844219.1)

5. galactitol-1-phosphate:NAD+ oxidoreductase
   Galactitol 1-phosphate + Nicotinamide adenine dinucleotide ⇌ L-Tagatose 6-phosphate + Nicotinamide adenine dinucleotide - reduced  (cytosol)
   Genes: WP_000844219.1 or BC56_RS12515

6. 3-Ketolactose galactohydrolase
   3-Ketolactose + Water ⇌ 3-Keto-beta-D-galactose + beta D-glucose  (cytosol)
   Genes: BC56_RS23580 or WP_000177948.1

7. b-galactosidase, EC 3.2.1.23
   Water + Lactose → D-Galactose + D-glucose  (cytosol)
   Genes: (BC56_RS23580 or WP_000177948.1) or (BC56_RS23580 or WP_000177948.1)

8. D-Galactose:NAD+ 1-oxidoreductase
   D-Galactose + proton + Nicotinamide adenine dinucleotide - reduced ⇌ galactitol + Nicotinamide adenine dinucleotide  (cytosol)
   Genes: WP_001186359.1

9. D-Galactose:NADP+ 1-Oxidoreductase, EC 1.1.1.21
   D-Galactose + proton + Nicotinamide adenine dinucleotide phosphate - reduced ⇌ galactitol + Nicotinamide adenine dinucleotide phosphate  (cytosol)
   Genes: WP_001186359.1

10. Galactokinase, EC 2.7.1.6
   ATP + D-Galactose → ADP + D-galactopyranose 1-phosphate + proton  (cytosol)
   Genes: WP_000053415.1 or BC56_RS21650

11. Galactose-1-Phosphate Uridylyltransferase, EC 2.7.7.10, 2.7.7.64
   D-galactopyranose 1-phosphate + proton + UTP ⇌ Diphosphate + UDP-D-galactose(2-)  (cytosol)
   Genes: BC56_RS21645 or WP_000191541.1

12. UDPglucose 4-Epimerase, EC 5.1.3.2
   UDPglucose ⇌ UDP-D-galactose(2-)  (cytosol)
   Genes: WP_001265443.1 or BC56_RS12730 or BC56_RS21640

13. UDPglucose-Hexose-1-Phosphate Uridylyltransferase, EC 2.7.7.12
   D-galactopyranose 1-phosphate + UDPglucose ⇌ D-Glucose 1-phosphate + UDP-D-galactose(2-)  (cytosol)

14. UTP-Glucose-1-Phosphate Uridylyltransferase, EC 2.7.7.9
   D-Glucose 1-phosphate + proton + UTP ⇌ Diphosphate + UDPglucose  (cytosol)
   Genes: WP_000183060.1 or WP_000718995.1 or BC56_RS17445 or BC56_RS12735

15. 1,4-Lactone hydroxyacylhydrolase
   1,4-Lactone + Water ⇌ 4-Hydroxyacid + proton  (cytosol)
   Genes: WP_000635546.1

Genes: BC56_RS07960, WP_001186359.1, BC56_RS01410, WP_000151715.1, WP_000053415.1, BC56_RS21650, BC56_RS21645, WP_000191541.1, WP_000183060.1, WP_000718995.1, BC56_RS17445, BC56_RS12735, WP_000844219.1, BC56_RS12515, BC56_RS23580, WP_000177948.1, WP_000635546.1, BC56_RS07575, WP_001265443.1, BC56_RS12730, BC56_RS21640